Glyoxylate and dicarboxylate metabolism in Acinetobacter baumannii W7282
Subsystem of AGORA2 Acinetobacter baumannii W7282, a genome-scale metabolic model of Acinetobacter baumannii W7282, version 2.01. It holds 14 reactions and 18 genes.

1. formamidase (FORAMD), EC 3.5.1.49
   Formamide + H2O => Formate + Ammonium  (cytosol)

2. Formate Dehydrogenase (FDH), EC 1.2.1.2
   Formate + NAD+ => CO2 + NADH  (cytosol)
   Genes: W7282_RS0113255 or W7282_RS0113260

3. glu-L[c]:ferredoxin oxidoreductase (transaminating) (GLFRDO), EC 1.4.7.1
   Oxidized ferredoxin + 2 L-glutamate <=> 2-Oxoglutarate + Reduced ferredoxin + L-glutamine  (cytosol)
   Genes: 981329.3.2412_5.peg

4. Glyoxylate synthase, reversible (GLXS), EC 2.3.3.9
   CoA + H+ + L-malate <=> Acetyl-CoA + glyoxylate + H2O  (cytosol)
   Genes: 981329.3.3206_45.peg

5. Glyoxylate Oxidase (GLXO1)
   glyoxylate + H2O + NAD+ => 2 H+ + NADH + oxalate(2-)  (cytosol)
   Genes: W7282_RS0109590 or W7282_RS0107825 or W7282_RS0108540 or W7282_RS0117680 or W7282_RS0109830 or W7282_RS0111475 or W7282_RS0108875 or W7282_RS0103130

6. Glycolate dehydrogenase (NAD) (GLYCLTDx), EC 1.1.1.26
   glyoxylate + H+ + NADH => glycolate + NAD+  (cytosol)
   Genes: W7282_RS0117485 and W7282_RS0117485

7. Glycolate Dehydrogenase (NADP) (GLYCLTDy), EC 1.1.1.79
   glyoxylate + H+ + NADPH => glycolate + NADP+  (cytosol)
   Genes: W7282_RS0117485 and W7282_RS0117485

8. hydroxypyruvate isomerase (HPYRI), EC 5.3.1.22
   3-hydroxypyruvate <=> 2-Hydroxy-3-oxopropanoate  (cytosol)
   Genes: W7282_RS0104370

9. tartronate semialdehyde reductase irreversible (TRSAR)
   2-Hydroxy-3-oxopropanoate + H+ + NADH => D-glycerate + NAD+  (cytosol)
   Genes: W7282_RS0111915

10. (R,R)-tartrate carboxy-lyase (D-glycerate-forming) (TARCGLYL), EC 4.1.1.73
   H+ + L-tartrate <=> CO2 + D-glycerate  (cytosol)
   Genes: W7282_RS0114205 and W7282_RS0114205

11. tartronate semialdehyde reductase, NADP (TRSARry), EC 1.1.1.60
   2-Hydroxy-3-oxopropanoate + H+ + NADPH <=> D-glycerate + NADP+  (cytosol)
   Genes: W7282_RS0111915

12. Phosphoglycolate Phosphatase (PGLYCP), EC 3.1.3.18
   2-phosphonatoglycolate(3-) + H2O => glycolate + phosphate  (cytosol)
   Genes: W7282_RS0110015 or W7282_RS0103010

13. tartrate dehydrogenase (TARTRDH), EC 1.1.1.93
   NAD+ + L-tartrate <=> H+ + NADH + Oxaloglycolate  (cytosol)
   Genes: W7282_RS0114205 and W7282_RS0114205

14. meso-Tartaric acid:NAD+ oxidoreductase (TARTRDH2), EC 1.1.1.93
   NAD+ + meso-Tartrate <=> H+ + NADH + Oxaloglycolate  (cytosol)
   Genes: W7282_RS0114205 and W7282_RS0114205

Genes: W7282_RS0113255, W7282_RS0113260, 981329.3.2412_5.peg, W7282_RS0109590, W7282_RS0107825, W7282_RS0108540, W7282_RS0117680, W7282_RS0109830, W7282_RS0111475, W7282_RS0108875, W7282_RS0103130, 981329.3.3206_45.peg, W7282_RS0117485, W7282_RS0104370, W7282_RS0110015, W7282_RS0103010, W7282_RS0114205, W7282_RS0111915